Biosynthesis of cofactors - Weissella paramesenteroides
KEGG pathway wpa01240
Organism: Weissella paramesenteroides (Prokaryotes > Bacteria > Bacilli > Weissella)
Projected from a reference pathway through KEGG orthologs, so not all of it need apply to this organism.
Class: Pathway map

Coenzyme A biosynthesis, pantothenate => CoA (module M00120, complete in this genome):
1) Pantothenate => D-4'-Phosphopantothenate. ATP + Pantothenate <=> ADP + D-4'-Phosphopantothenate (R03018, EC 2.7.1.33). Catalysed by type I pantothenate kinase: CO680_04875.
2) D-4'-Phosphopantothenate => (R)-4'-Phosphopantothenoyl-L-cysteine. CTP + D-4'-Phosphopantothenate + L-Cysteine <=> CMP + Diphosphate + (R)-4'-Phosphopantothenoyl-L-cysteine (R04231, EC 6.3.2.5). Catalysed by phosphopantothenoylcysteine decarboxylase / phosphopantothenate---cysteine ligase: coaBC (CO680_02465).
3) (R)-4'-Phosphopantothenoyl-L-cysteine => Pantetheine 4'-phosphate. (R)-4'-Phosphopantothenoyl-L-cysteine <=> Pantetheine 4'-phosphate + CO2 (R03269, EC 4.1.1.36). Catalysed by phosphopantothenoylcysteine decarboxylase / phosphopantothenate---cysteine ligase: coaBC.
4) Pantetheine 4'-phosphate => Dephospho-CoA. ATP + Pantetheine 4'-phosphate <=> Diphosphate + Dephospho-CoA (R03035, EC 2.7.7.3). Catalysed by pantetheine-phosphate adenylyltransferase: CO680_03090.
5) Dephospho-CoA => CoA. ATP + Dephospho-CoA <=> ADP + CoA (R00130, EC 2.7.1.24). Catalysed by dephospho-CoA kinase: CO680_03410.

C1-unit interconversion, prokaryotes (module M00140, complete in this genome):
1) Tetrahydrofolate => 5,10-Methylenetetrahydrofolate. 5,10-Methylenetetrahydrofolate + Glycine + H2O <=> Tetrahydrofolate + L-Serine (R00945, EC 2.1.2.1). Catalysed by glycine hydroxymethyltransferase: glyA (CO680_09530).
2) 5,10-Methylenetetrahydrofolate <=> 5,10-Methenyltetrahydrofolate. 5,10-Methylenetetrahydrofolate + NADP+ <=> 5,10-Methenyltetrahydrofolate + NADPH (R01220, EC 1.5.1.5). Catalysed by methylenetetrahydrofolate dehydrogenase (NADP+) / methenyltetrahydrofolate cyclohydrolase: CO680_01405.
3) 5,10-Methenyltetrahydrofolate <=> 10-Formyltetrahydrofolate. 5,10-Methenyltetrahydrofolate + H2O <=> 10-Formyltetrahydrofolate + H+ (R01655, EC 3.5.4.9). Catalysed by methylenetetrahydrofolate dehydrogenase (NADP+) / methenyltetrahydrofolate cyclohydrolase: CO680_01405.
4) 10-Formyltetrahydrofolate => Tetrahydrofolate. Tetrahydrofolate + Formate + ATP <=> ADP + Orthophosphate + 10-Formyltetrahydrofolate (R00943, EC 6.3.4.3). Catalysed by formate--tetrahydrofolate ligase: CO680_01750.

Menaquinone biosynthesis, chorismate (+ polyprenyl-PP) => menaquinol (module M00116, partly present):
1) Chorismate <=> Isochorismate (R01717, EC 5.4.4.2). Catalysed by menaquinone-specific isochorismate synthase: CO680_01135.
2) Isochorismate => 2-Succinyl-5-enolpyruvyl-6-hydroxy-3-cyclohexene-1-carboxylate. Isochorismate + 2-Oxoglutarate <=> 2-Succinyl-5-enolpyruvyl-6-hydroxy-3-cyclohexene-1-carboxylate + CO2 (R08165, EC 2.2.1.9). Catalysed by 2-succinyl-5-enolpyruvyl-6-hydroxy-3-cyclohexene-1-carboxylate synthase: CO680_01140.
3) 2-Succinyl-5-enolpyruvyl-6-hydroxy-3-cyclohexene-1-carboxylate => (1R,6R)-6-Hydroxy-2-succinylcyclohexa-2,4-diene-1-carboxylate. 2-Succinyl-5-enolpyruvyl-6-hydroxy-3-cyclohexene-1-carboxylate <=> (1R,6R)-6-Hydroxy-2-succinylcyclohexa-2,4-diene-1-carboxylate + Pyruvate (R08166, EC 4.2.99.20). Catalysed by 2-succinyl-6-hydroxy-2,4-cyclohexadiene-1-carboxylate synthase: menH (CO680_01145).
4) (1R,6R)-6-Hydroxy-2-succinylcyclohexa-2,4-diene-1-carboxylate => 2-Succinylbenzoate. 2-Succinylbenzoate + H2O <=> (1R,6R)-6-Hydroxy-2-succinylcyclohexa-2,4-diene-1-carboxylate (R04031, EC 4.2.1.113). Catalysed by o-succinylbenzoate synthase: menC (CO680_01150).
5) 2-Succinylbenzoate => 2-Succinylbenzoyl-CoA. ATP + 2-Succinylbenzoate + CoA <=> AMP + Diphosphate + 2-Succinylbenzoyl-CoA (R04030, EC 6.2.1.26). Catalysed by o-succinylbenzoate---CoA ligase: menE (CO680_09140).
6) 2-Succinylbenzoyl-CoA => 1,4-Dihydroxy-2-naphthoyl-CoA. 2-Succinylbenzoyl-CoA <=> 1,4-Dihydroxy-2-naphthoyl-CoA + H2O (R07263, EC 4.1.3.36). Catalysed by naphthoate synthase: CO680_09135.
7) 1,4-Dihydroxy-2-naphthoyl-CoA => 1,4-Dihydroxy-2-naphthoate. 1,4-Dihydroxy-2-naphthoyl-CoA + H2O <=> 1,4-Dihydroxy-2-naphthoate + CoA (R07262, EC 3.1.2.28). Catalysed by 1,4-dihydroxy-2-naphthoyl-CoA hydrolase: CO680_09130.
8) 1,4-Dihydroxy-2-naphthoate + all-trans-Polyprenyl diphosphate => Demethylmenaquinol. all-trans-Polyprenyl diphosphate + 1,4-Dihydroxy-2-naphthoate <=> Demethylmenaquinol + Diphosphate + CO2 (R10757, EC 2.5.1.74). Catalysed by 1,4-dihydroxy-2-naphthoate polyprenyltransferase: CO680_08895.
9) Demethylmenaquinol => Menaquinol. Reaction R09736. No gene is listed for this step.

De novo pyrimidine biosynthesis, glutamine (+ PRPP) => UMP (module M00051, partly present):
1) L-Glutamine => Carbamoyl phosphate. 2 ATP + L-Glutamine + HCO3- + H2O <=> 2 ADP + Orthophosphate + L-Glutamate + Carbamoyl phosphate (R00575, EC 6.3.5.5). Catalysed by carbamoyl-phosphate synthase large subunit: CO680_00395, CO680_05355; carbamoyl-phosphate synthase small subunit: CO680_00390, CO680_05360.
2) Carbamoyl phosphate => N-Carbamoyl-L-aspartate. Carbamoyl phosphate + L-Aspartate <=> Orthophosphate + N-Carbamoyl-L-aspartate (R01397, EC 2.1.3.2). Catalysed by aspartate carbamoyltransferase catalytic subunit: CO680_00380.
3) N-Carbamoyl-L-aspartate => (S)-Dihydroorotate. (S)-Dihydroorotate + H2O <=> N-Carbamoyl-L-aspartate (R01993, EC 3.5.2.3). Catalysed by dihydroorotase: CO680_00385.
4) (S)-Dihydroorotate => Orotate. (S)-Dihydroorotate + NAD+ <=> Orotate + H+ + NADH (R01869, EC 1.3.1.14). Catalysed by dihydroorotate dehydrogenase (NAD+) catalytic subunit: CO680_00400.
5) Orotate + 5-Phospho-alpha-D-ribose 1-diphosphate => Orotidine 5'-phosphate. Orotidine 5'-phosphate + Diphosphate <=> Orotate + 5-Phospho-alpha-D-ribose 1-diphosphate (R01870, EC 2.4.2.10). Catalysed by orotate phosphoribosyltransferase: CO680_00410.
6) Orotidine 5'-phosphate => UMP. Orotidine 5'-phosphate <=> UMP + CO2 (R00965, EC 4.1.1.23). Catalysed by orotidine-5'-phosphate decarboxylase: CO680_00405.

Pimeloyl-ACP biosynthesis, BioC-BioH pathway, malonyl-ACP => pimeloyl-ACP (module M00572, partly present):
1) Malonyl-[acyl-carrier protein] => Malonyl-[acp] methyl ester. Reaction R09543. No gene is listed for this step.
2) Malonyl-[acp] methyl ester => 3-Ketoglutaryl-[acp] methyl ester. Malonyl-[acp] methyl ester + Malonyl-[acyl-carrier protein] <=> 3-Ketoglutaryl-[acp] methyl ester + CO2 + Acyl-carrier protein (R10115, EC 2.3.1.179). Catalysed by 3-oxoacyl-[acyl-carrier-protein] synthase II: fabF (CO680_05300).
3) 3-Ketoglutaryl-[acp] methyl ester => 3-Hydroxyglutaryl-[acp] methyl ester. 3-Ketoglutaryl-[acp] methyl ester + NADPH + H+ <=> 3-Hydroxyglutaryl-[acp] methyl ester + NADP+ (R10116, EC 1.1.1.100). Catalysed by 3-oxoacyl-[acyl-carrier protein] reductase: CO680_05305, CO680_06290.
4) 3-Hydroxyglutaryl-[acp] methyl ester => Enoylglutaryl-[acp] methyl ester. 3-Hydroxyglutaryl-[acp] methyl ester <=> Enoylglutaryl-[acp] methyl ester + H2O (R10117, EC 4.2.1.59). Catalysed by 3-hydroxyacyl-[acyl-carrier-protein] dehydratase: fabZ (CO680_05290), fabZ (CO680_05335).
5) Enoylglutaryl-[acp] methyl ester => Glutaryl-[acp] methyl ester. Reaction R10118. No gene is listed for this step.
6) Glutaryl-[acp] methyl ester => 3-Ketopimeloyl-[acp] methyl ester. Glutaryl-[acp] methyl ester + Malonyl-[acyl-carrier protein] <=> 3-Ketopimeloyl-[acp] methyl ester + CO2 + Acyl-carrier protein (R10119, EC 2.3.1.179). Catalysed by 3-oxoacyl-[acyl-carrier-protein] synthase II: fabF.
7) 3-Ketopimeloyl-[acp] methyl ester => 3-Hydroxypimeloyl-[acp] methyl ester. 3-Ketopimeloyl-[acp] methyl ester + NADPH + H+ <=> 3-Hydroxypimeloyl-[acp] methyl ester + NADP+ (R10120, EC 1.1.1.100). Catalysed by 3-oxoacyl-[acyl-carrier protein] reductase: CO680_05305, CO680_06290.
8) 3-Hydroxypimeloyl-[acp] methyl ester => Enoylpimeloyl-[acp] methyl ester. 3-Hydroxypimeloyl-[acp] methyl ester <=> Enoylpimeloyl-[acp] methyl ester + H2O (R10121, EC 4.2.1.59). Catalysed by 3-hydroxyacyl-[acyl-carrier-protein] dehydratase: fabZ.
9) Enoylpimeloyl-[acp] methyl ester => Pimeloyl-[acyl-carrier protein] methyl ester. Reaction R10122. No gene is listed for this step.
10) Pimeloyl-[acyl-carrier protein] methyl ester => Pimeloyl-[acyl-carrier protein]. Reaction R09725. No gene is listed for this step.

Adenine ribonucleotide biosynthesis, IMP => ADP,ATP (module M00049, partly present):
1) IMP => N6-(1,2-Dicarboxyethyl)-AMP. GTP + IMP + L-Aspartate <=> GDP + Orthophosphate + N6-(1,2-Dicarboxyethyl)-AMP (R01135, EC 6.3.4.4). Catalysed by adenylosuccinate synthase: CO680_06365.
2) N6-(1,2-Dicarboxyethyl)-AMP => AMP. N6-(1,2-Dicarboxyethyl)-AMP <=> Fumarate + AMP (R01083, EC 4.3.2.2). Catalysed by adenylosuccinate lyase: CO680_05345.
3) AMP => ADP. ATP + AMP <=> 2 ADP (R00127, EC 2.7.4.3). Catalysed by adenylate kinase: CO680_00265.
4) ADP => ATP. Reaction R00331. No gene is listed for this step.

Pyrimidine ribonucleotide biosynthesis, UMP => UDP/UTP,CDP/CTP (module M00052, partly present):
1) UMP <=> UDP. ATP + UMP <=> ADP + UDP (R00158, EC 2.7.4.22). Catalysed by uridylate kinase: CO680_04455.
2) UDP <=> UTP. Reaction R00156. No gene is listed for this step.
3) UTP => CTP. ATP + UTP + Ammonia <=> ADP + Orthophosphate + CTP (R00571, EC 6.3.4.2). Catalysed by CTP synthase: CO680_06775. Alternatively: ATP + UTP + L-Glutamine + H2O <=> ADP + Orthophosphate + CTP + L-Glutamate (R00573, EC 6.3.4.2). Catalysed by CTP synthase: CO680_06775.
4) CTP <=> CDP. Reaction R00570. No gene is listed for this step.

Further reactions:
* L-Glutamate => L-Glutamyl-tRNA(Glu). tRNA(Glu) + L-Glutamate + ATP <=> L-Glutamyl-tRNA(Glu) + Diphosphate + AMP (R05578, EC 6.1.1.24). Catalysed by nondiscriminating glutamyl-tRNA synthetase: CO680_00875.
* 5-Amino-6-(5'-phospho-D-ribitylamino)uracil => 5-Amino-6-(1-D-ribitylamino)uracil. 5-Amino-6-(5'-phospho-D-ribitylamino)uracil + H2O <=> 5-Amino-6-(1-D-ribitylamino)uracil + Orthophosphate (R07280, EC 3.1.3.104). Catalysed by 5-amino-6-(5-phospho-D-ribitylamino)uracil phosphatase: CO680_05025.
* Riboflavin => FMN. ATP + Riboflavin <=> ADP + FMN (R00549, EC 2.7.1.26). Catalysed by riboflavin kinase / FMN adenylyltransferase: ribF (CO680_02905).
* FMN => FAD. ATP + FMN <=> Diphosphate + FAD (R00161, EC 2.7.7.2). Catalysed by riboflavin kinase / FMN adenylyltransferase: ribF.
* Sulfur-carrier protein => Adenylyl-[sulfur-carrier protein]. Sulfur-carrier protein + ATP <=> Adenylyl-[sulfur-carrier protein] + Diphosphate (R07459, EC 2.7.7.73). Catalysed by sulfur carrier protein ThiS adenylyltransferase: thiF (CO680_08290).
* 1-Deoxy-D-xylulose 5-phosphate + Iminoglycine + Thiocarboxy-[sulfur-carrier protein] => 2-[(2R,5Z)-2-Carboxy-4-methylthiazol-5(2H)-ylidene]ethyl phosphate. 1-Deoxy-D-xylulose 5-phosphate + Iminoglycine + Thiocarboxy-[sulfur-carrier protein] <=> 2-[(2R,5Z)-2-Carboxy-4-methylthiazol-5(2H)-ylidene]ethyl phosphate + Sulfur-carrier protein + 2 H2O (R10247, EC 2.8.1.10). Catalysed by thiazole synthase: CO680_08295.
* 4-Amino-2-methyl-5-(phosphooxymethyl)pyrimidine => 4-Amino-5-hydroxymethyl-2-methylpyrimidine diphosphate. ATP + 4-Amino-2-methyl-5-(phosphooxymethyl)pyrimidine <=> ADP + 4-Amino-5-hydroxymethyl-2-methylpyrimidine diphosphate (R04509, EC 2.7.4.7). Catalysed by hydroxymethylpyrimidine/phosphomethylpyrimidine kinase: thiD (CO680_03630).
* 4-Amino-5-hydroxymethyl-2-methylpyrimidine diphosphate + 2-(2-Carboxy-4-methylthiazol-5-yl)ethyl phosphate => Thiamin monophosphate. 4-Amino-5-hydroxymethyl-2-methylpyrimidine diphosphate + 2-(2-Carboxy-4-methylthiazol-5-yl)ethyl phosphate <=> Thiamin monophosphate + Diphosphate + CO2 (R10712, EC 2.5.1.3). Catalysed by thiamine-phosphate pyrophosphorylase: CO680_05420.
* Nicotinate D-ribonucleotide => Deamino-NAD+. ATP + Nicotinate D-ribonucleotide <=> Diphosphate + Deamino-NAD+ (R03005, EC 2.7.7.18). Catalysed by nicotinate-nucleotide adenylyltransferase: nadD (CO680_01340).
* Deamino-NAD+ => NAD+. ATP + Deamino-NAD+ + Ammonia <=> AMP + Diphosphate + NAD+ (R00189, EC 6.3.1.5). Catalysed by NAD+ synthase: CO680_00340.
* Dihydropteroate => Dihydrofolate. ATP + Dihydropteroate + L-Glutamate <=> ADP + Orthophosphate + Dihydrofolate (R02237, EC 6.3.2.12, 6.3.2.17). Catalysed by dihydrofolate synthase / folylpolyglutamate synthase: CO680_01290, CO680_04995.
* Dihydrofolate <=> Tetrahydrofolate. Tetrahydrofolate + NAD+ <=> Dihydrofolate + NADH + H+ (R00936, EC 1.5.1.3). Catalysed by dihydrofolate reductase: CO680_04415.
* Dihydrofolate <=> Tetrahydrofolate. Tetrahydrofolate + NADP+ <=> Dihydrofolate + NADPH + H+ (R00939, EC 1.5.1.3). Catalysed by dihydrofolate reductase: CO680_04415.
* D-Glucose 1-phosphate => UDP-glucose. UTP + D-Glucose 1-phosphate <=> Diphosphate + UDP-glucose (R00289, EC 2.7.7.9). Catalysed by UTP--glucose-1-phosphate uridylyltransferase: galU (CO680_05980).
* 2-Dehydropantoate => (R)-Pantoate. (R)-Pantoate + NADP+ <=> 2-Dehydropantoate + NADPH + H+ (R02472, EC 1.1.1.169). Catalysed by 2-dehydropantoate 2-reductase: CO680_01240, CO680_07775, CO680_08595.
* Thiamine => Thiamin diphosphate. ATP + Thiamine <=> AMP + Thiamin diphosphate (R00619, EC 2.7.6.2). Catalysed by thiamine pyrophosphokinase: CO680_01955.
* L-Valine <=> 3-Methyl-2-oxobutanoic acid. L-Valine + 2-Oxoglutarate <=> 3-Methyl-2-oxobutanoic acid + L-Glutamate (R01214, EC 2.6.1.42). Catalysed by branched-chain amino acid aminotransferase: CO680_07780.
* L-Glutamate => gamma-L-Glutamyl-L-cysteine. ATP + L-Glutamate + L-Cysteine <=> ADP + Orthophosphate + gamma-L-Glutamyl-L-cysteine (R00894, EC 6.3.2.2). Catalysed by glutamate---cysteine ligase: CO680_08905.
* Phylloquinone => Phylloquinol. Phylloquinone + NADH + H+ <=> Phylloquinol + NAD+ (R03816, EC 1.6.5.2). Catalysed by NAD(P)H dehydrogenase (quinone): CO680_07755.
* 4-Methyl-5-(2-phosphooxyethyl)thiazole + 4-Amino-5-hydroxymethyl-2-methylpyrimidine diphosphate => Thiamin monophosphate. 4-Amino-5-hydroxymethyl-2-methylpyrimidine diphosphate + 4-Methyl-5-(2-phosphooxyethyl)thiazole <=> Diphosphate + Thiamin monophosphate (R03223, EC 2.5.1.3). Catalysed by thiamine-phosphate pyrophosphorylase: CO680_05420.
* Menaquinone => Menaquinol. Menaquinone + H+ + NADH <=> Menaquinol + NAD+ (R02964, EC 1.6.5.2). Catalysed by NAD(P)H dehydrogenase (quinone): CO680_07755.
* NAD+ => NADP+. ATP + NAD+ <=> ADP + NADP+ (R00104, EC 2.7.1.23). Catalysed by NAD+ kinase: CO680_02855.
* Dihydrofolate <=> Folate. Dihydrofolate + NAD+ <=> Folate + NADH + H+ (R02235, EC 1.5.1.3). Catalysed by dihydrofolate reductase: CO680_04415.
* Folate => Tetrahydrofolate. Tetrahydrofolate + 2 NAD+ <=> Folate + 2 NADH + 2 H+ (R00937, EC 1.5.1.3). Catalysed by dihydrofolate reductase: CO680_04415.
* Tetrahydrofolate <=> THF-L-glutamate. ATP + Tetrahydrofolate + L-Glutamate <=> ADP + Orthophosphate + THF-L-glutamate (R00942, EC 6.3.2.17). Catalysed by dihydrofolate synthase / folylpolyglutamate synthase: CO680_01290, CO680_04995.
* Folate => Tetrahydrofolate. Tetrahydrofolate + 2 NADP+ <=> Folate + 2 NADPH + 2 H+ (R00940, EC 1.5.1.3). Catalysed by dihydrofolate reductase: CO680_04415.
* Dihydrofolate <=> Folate. Dihydrofolate + NADP+ <=> Folate + NADPH + H+ (R02236, EC 1.5.1.3). Catalysed by dihydrofolate reductase: CO680_04415.
* Thiamine => 5-(2-Hydroxyethyl)-4-methylthiazole + 4-Amino-5-hydroxymethyl-2-methylpyrimidine. Thiamine + H2O <=> 4-Amino-5-hydroxymethyl-2-methylpyrimidine + 5-(2-Hydroxyethyl)-4-methylthiazole + H+ (R02133, EC 3.5.99.2). Catalysed by thiaminase (transcriptional activator TenA): CO680_03635.
* 4-Amino-5-hydroxymethyl-2-methylpyrimidine => 4-Amino-2-methyl-5-(phosphooxymethyl)pyrimidine. ATP + 4-Amino-5-hydroxymethyl-2-methylpyrimidine <=> ADP + 4-Amino-2-methyl-5-(phosphooxymethyl)pyrimidine (R03471, EC 2.7.1.49). Catalysed by hydroxymethylpyrimidine/phosphomethylpyrimidine kinase: thiD.
* 5-(2-Hydroxyethyl)-4-methylthiazole => 4-Methyl-5-(2-phosphooxyethyl)thiazole. ATP + 5-(2-Hydroxyethyl)-4-methylthiazole <=> ADP + 4-Methyl-5-(2-phosphooxyethyl)thiazole (R04448, EC 2.7.1.50). Catalysed by hydroxyethylthiazole kinase: CO680_05425.
* Enzyme N6-(dihydrolipoyl)lysine <=> Enzyme N6-(lipoyl)lysine. Enzyme N6-(dihydrolipoyl)lysine + NAD+ <=> Enzyme N6-(lipoyl)lysine + NADH + H+ (R07618, EC 1.8.1.4). Catalysed by dihydrolipoyl dehydrogenase: lpdA (CO680_03120).
* Pyridoxal <=> Pyridoxal phosphate. ATP + Pyridoxal <=> ADP + Pyridoxal phosphate (R00174, EC 2.7.1.35). Catalysed by pyridoxine kinase: CO680_04295.
* L-Methionine => S-Adenosyl-L-methionine. Orthophosphate + Diphosphate + S-Adenosyl-L-methionine <=> ATP + L-Methionine + H2O (R00177, EC 2.5.1.6). Catalysed by S-adenosylmethionine synthetase: CO680_07160.
* Nicotinate => Nicotinate D-ribonucleotide. Nicotinate D-ribonucleotide + Diphosphate + ADP + Orthophosphate <=> Nicotinate + 5-Phospho-alpha-D-ribose 1-diphosphate + ATP + H2O + H+ (R01724, EC 6.3.4.21). Catalysed by nicotinate phosphoribosyltransferase: CO680_00335.
* Pyridoxine <=> Pyridoxine phosphate. ATP + Pyridoxine <=> ADP + Pyridoxine phosphate (R01909, EC 2.7.1.35). Catalysed by pyridoxine kinase: CO680_04295.
* Octanoic acid => [Lipoyl-carrier protein E2]-N6-octanoyl-L-lysine. ATP + Octanoic acid + Lipoyl-carrier protein E2 <=> [Lipoyl-carrier protein E2]-N6-octanoyl-L-lysine + AMP + Diphosphate (R12429, EC 6.3.1.20). Catalysed by lipoate---protein ligase: CO680_03100.
* 7,8-Dihydrobiopterin => Tetrahydrobiopterin. Tetrahydrobiopterin + NADP+ <=> 7,8-Dihydrobiopterin + NADPH + H+ (R11765, EC 1.5.1.3). Catalysed by dihydrofolate reductase: CO680_04415.
* THF-polyglutamate <=> THF-polyglutamate. ATP + THF-polyglutamate(n) + L-Glutamate <=> ADP + Orthophosphate + THF-polyglutamate(n+1) (R04241, EC 6.3.2.17). Catalysed by dihydrofolate synthase / folylpolyglutamate synthase: CO680_01290, CO680_04995.

Modules complete in this genome:
* C1-unit interconversion, prokaryotes (M00140)
* Coenzyme A biosynthesis, pantothenate => CoA (M00120)
